One subsystem of phaeogem Phytophthora infestans, a genome-scale metabolic model of Phytophthora infestans: 8 reactions and 26 genes.

reaction | equation | compartment | EC | gene rule | PMID
ATP:acetate phosphotransferase | ATP + acetate <=> ADP + acetyl phosphate | cytosol | - | PITG_18248T0 | -
Acetyl-CoA:orthophosphate acetyltransferase | phosphate + acetyl-CoA <=> acetyl phosphate + CoA | cytosol | - | (PITG_19183T0) or (PITG_07574T0) or (PITG_15242T0 and PITG_15243T0) | -
(S)-Malate hydro-lyase | (S)-malate <=> fumarate + H2O | cytosol | - | (PITG_00117T0) or (PITG_06604T0) | -
FRD | a menaquinol + fumarate <=> a menaquinone + succinate | cytosol | - | (PITG_10951T0 and PITG_17237T0) or (PITG_18354T0) or (PITG_12905T0) or (PITG_11138T0) or (PITG_16480T0) or (PITG_08330T0) or (PITG_19550T0) or (PITG_19547T0) | -
(S)-malate:NAD+ oxidoreductase | (S)-malate + NAD+ <=> oxaloacetate + NADH + H+ | cytosol | - | (PITG_21153T0 and PITG_13614T0) or (PITG_15476T0) or (PITG_03916T0) or (PITG_11088T0) or (PITG_13614T0) | -
(R)-2-Methyl-3-oxopropanoyl-CoA CoA-carbonylmutase | (R)-methylmalonyl-CoA <=> succinyl-CoA | cytosol | - | (PITG_01807T0 and PITG_01808T0) or (PITG_01808T0) | -
Pyruvate:carbon-dioxide ligase (ADP-forming) | pyruvate + hydrogencarbonate + ATP => H+ + oxaloacetate + ADP + phosphate | cytosol | - | (PITG_06448T0) or (PITG_06449T0) | -
(S)-2-Methyl-3-oxopropanoyl-CoA carboxy-lyase | (S)-methylmalonyl-CoA [cytosol] + H+ [extracellular] + Na+ [cytosol] => CO2 [cytosol] + propanoyl-CoA [cytosol] + Na+ [extracellular] | several | - | PITG_03865T0 | -

Genes: PITG_18248T0, PITG_00117T0, PITG_06604T0, PITG_21153T0, PITG_13614T0, PITG_15476T0, PITG_03916T0, PITG_11088T0, PITG_01807T0, PITG_01808T0, PITG_19183T0, PITG_07574T0, PITG_15242T0, PITG_15243T0, PITG_06448T0, PITG_06449T0, PITG_10951T0, PITG_17237T0, PITG_18354T0, PITG_12905T0, PITG_11138T0, PITG_16480T0, PITG_08330T0, PITG_19550T0, PITG_19547T0, PITG_03865T0

Subsystem: (S)-lactate fermentation to propanoate, acetate and hydrogen